AGORA2 Salmonella enterica subsp enterica serovar Montevideo str 556152: Transport, periplasmatic (part 5 of 6)
Organism: Salmonella enterica subsp enterica serovar Montevideo str 556152
1080 reactions.

reaction | equation | compartment | EC | gene rule | PMID
manganese transport in via proton symport, periplasmatic | H+ [periplasm] + Mn2+ [periplasm] => H+ [cytosol] + Mn2+ [cytosol] | several | - | - | -
D-Mannitol diffusion extracellular to periplasm | D-Mannitol [extracellular space] <=> D-Mannitol [periplasm] | several | - | - | -
mannitol transport via PEP:Pyr PTS, periplasmatic | D-Mannitol [periplasm] + Phosphoenolpyruvate [cytosol] => D-Mannitol 1-phosphate [cytosol] + Pyruvate [cytosol] | several | - | - | -
Morphine 3-Glucuronide diffusion extracellular to periplasm | Morphine 3-Glucuronide [extracellular space] <=> Morphine 3-Glucuronide [periplasm] | several | - | - | -
Glucuronate transport in via proton symport Morphine 3-Glucuronide, periplasmatic | H+ [periplasm] + Morphine 3-Glucuronide [periplasm] => H+ [cytosol] + Morphine 3-Glucuronide [cytosol] | several | - | - | -
Morphine 6-Glucuronide diffusion extracellular to periplasm | Morphine 6-Glucuronide [extracellular space] <=> Morphine 6-Glucuronide [periplasm] | several | - | - | -
Glucuronate transport in via proton symport Morphine 6-Glucuronide, periplasmatic | H+ [periplasm] + Morphine 6-Glucuronide [periplasm] => H+ [cytosol] + Morphine 6-Glucuronide [cytosol] | several | - | - | -
beta-glucuronidase reaction product export Morphine, periplasmatic | Morphine [cytosol] => Morphine [periplasm] | several | - | - | -
Morphine diffusion extracellular to periplasm | Morphine [extracellular space] <=> Morphine [periplasm] | several | - | - | -
Metronidazole Beta-D-Glucuronide diffusion extracellular to periplasm | Metronidazole Beta-D-Glucuronide [extracellular space] <=> Metronidazole Beta-D-Glucuronide [periplasm] | several | - | - | -
Glucuronate transport in via proton symport Metronidazole Beta-D-Glucuronide, periplasmatic | H+ [periplasm] + Metronidazole Beta-D-Glucuronide [periplasm] => H+ [cytosol] + Metronidazole Beta-D-Glucuronide [cytosol] | several | - | - | -
beta-glucuronidase reaction product export Metronidazole, periplasmatic | Metronidazole [cytosol] => Metronidazole [periplasm] | several | - | - | -
Metronidazole diffusion extracellular to periplasm | Metronidazole [extracellular space] <=> Metronidazole [periplasm] | several | - | - | -
Sodium diffusion extracellular to periplasm | Sodium [extracellular space] <=> Sodium [periplasm] | several | - | - | -
sodium transport out via proton antiport, periplasmatic | H+ [periplasm] + Sodium [cytosol] => H+ [cytosol] + Sodium [periplasm] | several | - | - | -
Nitrosochloramphenicol diffusion extracellular to periplasm | Nitrosochloramphenicol [extracellular space] <=> Nitrosochloramphenicol [periplasm] | several | - | - | -
Transport of Ammonium ion, periplasmatic | Ammonium [periplasm] <=> Ammonium [cytosol] | several | - | - | -
Ammonium diffusion extracellular to periplasm | Ammonium [extracellular space] <=> Ammonium [periplasm] | several | - | - | -
nickel diffusion extracellular to periplasm | nickel [extracellular space] <=> nickel [periplasm] | several | - | - | -
nickel transport via ABC system, periplasmatic | ATP [cytosol] + H2O [cytosol] + nickel [periplasm] => ADP [cytosol] + H+ [cytosol] + nickel [cytosol] + phosphate [cytosol] | several | - | - | -
NMN diffusion extracellular to periplasm | NMN [extracellular space] <=> NMN [periplasm] | several | - | - | -
NMN permease, periplasmatic | NMN [periplasm] => NMN [cytosol] | several | - | - | -
Nitrite diffusion extracellular to periplasm | Nitrite [extracellular space] <=> Nitrite [periplasm] | several | - | - | -
nitrite transport in via proton symport, irreversible, periplasmatic | H+ [periplasm] + Nitrite [periplasm] => H+ [cytosol] + Nitrite [cytosol] | several | - | - | -
nitrate transport in via nitrite antiport, periplasmatic | Nitrite [cytosol] + Nitrate [periplasm] => Nitrite [periplasm] + Nitrate [cytosol] | several | - | - | -
Nitrate diffusion extracellular to periplasm | Nitrate [extracellular space] <=> Nitrate [periplasm] | several | - | - | -
nitrate transport in via proton symport, periplasmatic | H+ [periplasm] + Nitrate [periplasm] => H+ [cytosol] + Nitrate [cytosol] | several | - | - | -
Nisoldipine (M5) Glucuronide diffusion extracellular to periplasm | Nisoldipine (M5) Glucuronide [extracellular space] <=> Nisoldipine (M5) Glucuronide [periplasm] | several | - | - | -
Glucuronate transport in via proton symport Nisoldipine (M5) Glucuronide, periplasmatic | H+ [periplasm] + Nisoldipine (M5) Glucuronide [periplasm] => H+ [cytosol] + Nisoldipine (M5) Glucuronide [cytosol] | several | - | - | -
beta-glucuronidase reaction product export Nisoldipine (M5), periplasmatic | Nisoldipine (M5) [cytosol] => Nisoldipine (M5) [periplasm] | several | - | - | -
Nisoldipine (M5) diffusion extracellular to periplasm | Nisoldipine (M5) [extracellular space] <=> Nisoldipine (M5) [periplasm] | several | - | - | -
Norverapamil Glucuronide diffusion extracellular to periplasm | Norverapamil Glucuronide [extracellular space] <=> Norverapamil Glucuronide [periplasm] | several | - | - | -
Glucuronate transport in via proton symport Norverapamil Glucuronide, periplasmatic | H+ [periplasm] + Norverapamil Glucuronide [periplasm] => H+ [cytosol] + Norverapamil Glucuronide [cytosol] | several | - | - | -
Norverapamil diffusion extracellular to periplasm | Norverapamil [extracellular space] <=> Norverapamil [periplasm] | several | - | - | -
Nitrazepam, Benzalin, Neozepam diffusion extracellular to periplasm | Nitrazepam, Benzalin, Neozepam [extracellular space] <=> Nitrazepam, Benzalin, Neozepam [periplasm] | several | - | - | -
N-Hydroxylated Phenacetin Glucuronide diffusion extracellular to periplasm | N-Hydroxylated Phenacetin Glucuronide [extracellular space] <=> N-Hydroxylated Phenacetin Glucuronide [periplasm] | several | - | - | -
Glucuronate transport in via proton symport N-Hydroxylated Phenacetin Glucuronide, periplasmatic | N-Hydroxylated Phenacetin Glucuronide [periplasm] + H+ [periplasm] => N-Hydroxylated Phenacetin Glucuronide [cytosol] + H+ [cytosol] | several | - | - | -
beta-glucuronidase reaction product export N-Hydroxylated Phenacetin, periplasmatic | N-Hydroxylated Phenacetin [cytosol] => N-Hydroxylated Phenacetin [periplasm] | several | - | - | -
N-Hydroxylated Phenacetin diffusion extracellular to periplasm | N-Hydroxylated Phenacetin [extracellular space] <=> N-Hydroxylated Phenacetin [periplasm] | several | - | - | -
O2 transport in via diffusion, periplasmatic | O2 [periplasm] => O2 [cytosol] | several | - | - | -
O2 diffusion extracellular to periplasm | O2 [extracellular space] <=> O2 [periplasm] | several | - | - | -
Oxaloacetate diffusion extracellular to periplasm | Oxaloacetate [extracellular space] <=> Oxaloacetate [periplasm] | several | 5.3.2.2 | - | -
Oxaloacetate transport in via proton symport reversible, periplasmatic | H+ [periplasm] + Oxaloacetate [periplasm] <=> H+ [cytosol] + Oxaloacetate [cytosol] | several | - | - | -
octadecanoate (n-C18:0) diffusion extracellular to periplasm | octadecanoate (n-C18:0) [extracellular space] <=> octadecanoate (n-C18:0) [periplasm] | several | - | - | -
Octadecanoate transport via proton symport, periplasmatic | H+ [periplasm] + octadecanoate (n-C18:0) [periplasm] => H+ [cytosol] + octadecanoate (n-C18:0) [cytosol] | several | - | - | -
O-Desmethylepigalantamine Glucuronide diffusion extracellular to periplasm | O-Desmethylepigalantamine Glucuronide [extracellular space] <=> O-Desmethylepigalantamine Glucuronide [periplasm] | several | - | - | -
Glucuronate transport in via proton symport O-Desmethylepigalantamine Glucuronide, periplasmatic | H+ [periplasm] + O-Desmethylepigalantamine Glucuronide [periplasm] => H+ [cytosol] + O-Desmethylepigalantamine Glucuronide [cytosol] | several | - | - | -
beta-glucuronidase reaction product export O-Desmethylepigalantamine, periplasmatic | O-Desmethylepigalantamine [cytosol] => O-Desmethylepigalantamine [periplasm] | several | - | - | -
O-Desmethylepigalantamine diffusion extracellular to periplasm | O-Desmethylepigalantamine [extracellular space] <=> O-Desmethylepigalantamine [periplasm] | several | - | - | -
O-Desmethylgalantamine Glucuronide diffusion extracellular to periplasm | O-Desmethylgalantamine Glucuronide [extracellular space] <=> O-Desmethylgalantamine Glucuronide [periplasm] | several | - | - | -
Glucuronate transport in via proton symport O-Desmethylgalantamine Glucuronide, periplasmatic | H+ [periplasm] + O-Desmethylgalantamine Glucuronide [periplasm] => H+ [cytosol] + O-Desmethylgalantamine Glucuronide [cytosol] | several | - | - | -
beta-glucuronidase reaction product export O-Desmethylgalantamine, periplasmatic | O-Desmethylgalantamine [cytosol] => O-Desmethylgalantamine [periplasm] | several | - | - | -
O-Desmethylgalantamine diffusion extracellular to periplasm | O-Desmethylgalantamine [extracellular space] <=> O-Desmethylgalantamine [periplasm] | several | - | - | -
Etravarine Monohydroxylated Glucuronide (M7) diffusion extracellular to periplasm | Etravarine Monohydroxylated Glucuronide (M7) [extracellular space] <=> Etravarine Monohydroxylated Glucuronide (M7) [periplasm] | several | - | - | -
Glucuronate transport in via proton symport Etravarine Monohydroxylated Glucuronide (M7), periplasmatic | H+ [periplasm] + Etravarine Monohydroxylated Glucuronide (M7) [periplasm] => H+ [cytosol] + Etravarine Monohydroxylated Glucuronide (M7) [cytosol] | several | - | - | -
beta-glucuronidase reaction product export Etravarine Monohydroxylated (M1  M2  M3), periplasmatic | Etravarine Monohydroxylated (M1, M2, M3) [cytosol] => Etravarine Monohydroxylated (M1, M2, M3) [periplasm] | several | - | - | -
Etravarine Monohydroxylated (M1, M2, M3) diffusion extracellular to periplasm | Etravarine Monohydroxylated (M1, M2, M3) [extracellular space] <=> Etravarine Monohydroxylated (M1, M2, M3) [periplasm] | several | - | - | -
Phenobarbital O-Glucuronide diffusion extracellular to periplasm | Phenobarbital O-Glucuronide [extracellular space] <=> Phenobarbital O-Glucuronide [periplasm] | several | - | - | -
Glucuronate transport in via proton symport Phenobarbital O-Glucuronide, periplasmatic | H+ [periplasm] + Phenobarbital O-Glucuronide [periplasm] => H+ [cytosol] + Phenobarbital O-Glucuronide [cytosol] | several | - | - | -
beta-glucuronidase reaction product export P-Hydroxyphenobarbital, periplasmatic | P-Hydroxyphenobarbital [cytosol] => P-Hydroxyphenobarbital [periplasm] | several | - | - | -
P-Hydroxyphenobarbital diffusion extracellular to periplasm | P-Hydroxyphenobarbital [extracellular space] <=> P-Hydroxyphenobarbital [periplasm] | several | - | - | -
Oxalate secretion by diffusion, periplasmatic | oxalate(2-) [cytosol] => oxalate(2-) [periplasm] | several | - | - | -
oxalate(2-) diffusion extracellular to periplasm | oxalate(2-) [extracellular space] <=> oxalate(2-) [periplasm] | several | - | - | -
Lead diffusion extracellular to periplasm | Lead [extracellular space] <=> Lead [periplasm] | several | - | - | -
Lead (Pb+2) ABC transporter, periplasmatic | ATP [cytosol] + H2O [cytosol] + Lead [cytosol] => ADP [cytosol] + H+ [cytosol] + Lead [periplasm] + phosphate [cytosol] | several | - | - | -
p-Cresol diffusion extracellular to periplasm | p-Cresol [extracellular space] <=> p-Cresol [periplasm] | several | - | - | -
p-cresol transport via proton symport, periplasmatic | H+ [periplasm] + p-Cresol [periplasm] <=> H+ [cytosol] + p-Cresol [cytosol] | several | - | - | -
Protoheme diffusion extracellular to periplasm | Protoheme [extracellular space] <=> Protoheme [periplasm] | several | - | - | -
Heme transport via ABC system, periplasmatic | ATP [cytosol] + H2O [cytosol] + Protoheme [periplasm] => ADP [cytosol] + H+ [cytosol] + Protoheme [cytosol] + phosphate [cytosol] | several | - | - | -
L-phenylalanine diffusion extracellular to periplasm | L-phenylalanine [extracellular space] <=> L-phenylalanine [periplasm] | several | - | - | -
L-phenylalanine transport via proton symport, periplasmatic | H+ [periplasm] + L-phenylalanine [periplasm] => H+ [cytosol] + L-phenylalanine [cytosol] | several | - | - | -
Transport of L-Phenylalanine  via Diffusion, periplasmatic | L-phenylalanine [periplasm] <=> L-phenylalanine [cytosol] | several | - | - | -
3-(3-Hydroxyphenyl)Propionate Glucuronide diffusion extracellular to periplasm | 3-(3-Hydroxyphenyl)Propionate Glucuronide [extracellular space] <=> 3-(3-Hydroxyphenyl)Propionate Glucuronide [periplasm] | several | - | - | -
Glucuronate transport in via proton symport 3-(3-Hydroxyphenyl)Propionate Glucuronide, periplasmatic | H+ [periplasm] + 3-(3-Hydroxyphenyl)Propionate Glucuronide [periplasm] => H+ [cytosol] + 3-(3-Hydroxyphenyl)Propionate Glucuronide [cytosol] | several | - | - | -
beta-glucuronidase reaction product export 3-(3-hydroxyphenyl)propionate, periplasmatic | p-hydroxyphenylpropionic acid [cytosol] => p-hydroxyphenylpropionic acid [periplasm] | several | - | - | -
p-hydroxyphenylpropionic acid diffusion extracellular to periplasm | p-hydroxyphenylpropionic acid [extracellular space] <=> p-hydroxyphenylpropionic acid [periplasm] | several | - | - | -
Phenacetin Glucuronide diffusion extracellular to periplasm | Phenacetin Glucuronide [extracellular space] <=> Phenacetin Glucuronide [periplasm] | several | - | - | -
Glucuronate transport in via proton symport Phenacetin Glucuronide, periplasmatic | H+ [periplasm] + Phenacetin Glucuronide [periplasm] => H+ [cytosol] + Phenacetin Glucuronide [cytosol] | several | - | - | -
Pimelate diffusion extracellular to periplasm | Pimelate [extracellular space] <=> Pimelate [periplasm] | several | - | - | -
pimelate transport via diffusion, reversible, periplasmatic | Pimelate [periplasm] <=> Pimelate [cytosol] | several | - | - | -
phosphate transport via ABC system, periplasmatic | ATP [cytosol] + H2O [cytosol] + phosphate [periplasm] => ADP [cytosol] + H+ [cytosol] + 2 phosphate [cytosol] | several | - | - | -
PIt6b irreversible, periplasmatic | H+ [periplasm] + phosphate [periplasm] => H+ [cytosol] + phosphate [cytosol] | several | - | - | -
PIt7ir, periplasmatic | 3 Sodium [periplasm] + phosphate [periplasm] => 3 Sodium [cytosol] + phosphate [cytosol] | several | - | - | -
hydrogenphosphate diffusion extracellular to periplasm | phosphate [extracellular space] <=> phosphate [periplasm] | several | - | - | -
(R)-Pantothenate diffusion extracellular to periplasm | (R)-Pantothenate [extracellular space] <=> (R)-Pantothenate [periplasm] | several | - | - | -
Pantothenate sodium symporter, periplasmatic | Sodium [periplasm] + (R)-Pantothenate [periplasm] => Sodium [cytosol] + (R)-Pantothenate [cytosol] | several | - | - | -
Propionate transport via proton symport reversible, periplasmatic | H+ [cytosol] + Propionate [cytosol] <=> H+ [periplasm] + Propionate [periplasm] | several | - | - | -
propionate diffusion extracellular to periplasm | Propionate [extracellular space] <=> Propionate [periplasm] | several | - | - | -
Diphosphate exporter, periplasmatic | Diphosphate [cytosol] => Diphosphate [periplasm] | several | - | - | -
Diphosphate diffusion extracellular to periplasm | Diphosphate [extracellular space] <=> Diphosphate [periplasm] | several | - | - | -
Phenylpropanoate diffusion extracellular to periplasm | Phenylpropanoate [extracellular space] <=> Phenylpropanoate [periplasm] | several | - | - | -
3-phenylpropionate transport via proton symport, reversible, periplasmatic | H+ [periplasm] + Phenylpropanoate [periplasm] <=> H+ [cytosol] + Phenylpropanoate [cytosol] | several | - | - | -
Probenecid Acyl Beta-D-Glucuronide diffusion extracellular to periplasm | Probenecid Acyl Beta-D-Glucuronide [extracellular space] <=> Probenecid Acyl Beta-D-Glucuronide [periplasm] | several | - | - | -
Glucuronate transport in via proton symport Probenecid Acyl Beta-D-Glucuronide, periplasmatic | H+ [periplasm] + Probenecid Acyl Beta-D-Glucuronide [periplasm] => H+ [cytosol] + Probenecid Acyl Beta-D-Glucuronide [cytosol] | several | - | - | -
beta-glucuronidase reaction product export Probenecid, periplasmatic | Probenecid [cytosol] => Probenecid [periplasm] | several | - | - | -
Probenecid diffusion extracellular to periplasm | Probenecid [extracellular space] <=> Probenecid [periplasm] | several | - | - | -
Prontosil Glucuronide diffusion extracellular to periplasm | Prontosil Glucuronide [extracellular space] <=> Prontosil Glucuronide [periplasm] | several | - | - | -
Glucuronate transport in via proton symport Prontosil Glucuronide, periplasmatic | H+ [periplasm] + Prontosil Glucuronide [periplasm] => H+ [cytosol] + Prontosil Glucuronide [cytosol] | several | - | - | -
beta-glucuronidase reaction product export Prontosil, periplasmatic | Prontosil [cytosol] => Prontosil [periplasm] | several | - | - | -
Prontosil diffusion extracellular to periplasm | Prontosil [extracellular space] <=> Prontosil [periplasm] | several | - | - | -
Propranolol Glucuronide diffusion extracellular to periplasm | Propranolol Glucuronide [extracellular space] <=> Propranolol Glucuronide [periplasm] | several | - | - | -
Glucuronate transport in via proton symport Propranolol Glucuronide, periplasmatic | H+ [periplasm] + Propranolol Glucuronide [periplasm] => H+ [cytosol] + Propranolol Glucuronide [cytosol] | several | - | - | -
beta-glucuronidase reaction product export Propranolol, periplasmatic | Propranolol [cytosol] => Propranolol [periplasm] | several | - | - | -
Propranolol diffusion extracellular to periplasm | Propranolol [extracellular space] <=> Propranolol [periplasm] | several | - | - | -
L-proline diffusion extracellular to periplasm | L-proline [extracellular space] <=> L-proline [periplasm] | several | - | - | -
Transport of Proline via Pat4, periplasmatic | L-proline [periplasm] <=> L-proline [cytosol] | several | - | - | -
L-proline transport via ABC system, periplasmatic | ATP [cytosol] + H2O [cytosol] + L-proline [periplasm] => ADP [cytosol] + H+ [cytosol] + phosphate [cytosol] + L-proline [cytosol] | several | - | - | -
L proline transport in via proton symport, periplasmatic | H+ [periplasm] + L-proline [periplasm] => H+ [cytosol] + L-proline [cytosol] | several | - | - | -
Na+/Proline-L Symporter, periplasmatic | Sodium [periplasm] + L-proline [periplasm] => Sodium [cytosol] + L-proline [cytosol] | several | - | - | -
Paroxetine Mii Glucuronide diffusion extracellular to periplasm | Paroxetine Mii Glucuronide [extracellular space] <=> Paroxetine Mii Glucuronide [periplasm] | several | - | - | -
Glucuronate transport in via proton symport Paroxetine Mii Glucuronide, periplasmatic | H+ [periplasm] + Paroxetine Mii Glucuronide [periplasm] => H+ [cytosol] + Paroxetine Mii Glucuronide [cytosol] | several | - | - | -
beta-glucuronidase reaction product export Paroxetine Mii, periplasmatic | Paroxetine Mii [cytosol] => Paroxetine Mii [periplasm] | several | - | - | -
Paroxetine Mii diffusion extracellular to periplasm | Paroxetine Mii [extracellular space] <=> Paroxetine Mii [periplasm] | several | - | - | -
Paroxetine Mi Glucuronide diffusion extracellular to periplasm | Paroxetine Mi Glucuronide [extracellular space] <=> Paroxetine Mi Glucuronide [periplasm] | several | - | - | -
Glucuronate transport in via proton symport Paroxetine Mi Glucuronide, periplasmatic | H+ [periplasm] + Paroxetine Mi Glucuronide [periplasm] => H+ [cytosol] + Paroxetine Mi Glucuronide [cytosol] | several | - | - | -
beta-glucuronidase reaction product export Paroxetine Mi, periplasmatic | Paroxetine Mi [cytosol] => Paroxetine Mi [periplasm] | several | - | - | -
Paroxetine Mi diffusion extracellular to periplasm | Paroxetine Mi [extracellular space] <=> Paroxetine Mi [periplasm] | several | - | - | -
Putrescine diffusion extracellular to periplasm | Putrescine [extracellular space] <=> Putrescine [periplasm] | several | - | - | -
Putrescine-ABC transport, periplasmatic | ATP [cytosol] + H2O [cytosol] + Putrescine [periplasm] => ADP [cytosol] + H+ [cytosol] + phosphate [cytosol] + Putrescine [cytosol] | several | 3.6.3.31 | - | -
putrescine transport in via proton symport, periplasmatic | H+ [periplasm] + Putrescine [periplasm] => H+ [cytosol] + Putrescine [cytosol] | several | - | - | -
pitavastatin-glucuronide diffusion extracellular to periplasm | pitavastatin-glucuronide [extracellular space] <=> pitavastatin-glucuronide [periplasm] | several | - | - | -
Glucuronate transport in via proton symport pitavastatin-glucuronide, periplasmatic | H+ [periplasm] + pitavastatin-glucuronide [periplasm] => H+ [cytosol] + pitavastatin-glucuronide [cytosol] | several | - | - | -
beta-glucuronidase reaction product export pitavastatin, periplasmatic | pitavastatin [cytosol] => pitavastatin [periplasm] | several | - | - | -
pitavastatin diffusion extracellular to periplasm | pitavastatin [extracellular space] <=> pitavastatin [periplasm] | several | - | - | -
pravastatin glucuronide diffusion extracellular to periplasm | pravastatin glucuronide [extracellular space] <=> pravastatin glucuronide [periplasm] | several | - | - | -
Glucuronate transport in via proton symport pravastatin glucuronide, periplasmatic | H+ [periplasm] + pravastatin glucuronide [periplasm] => H+ [cytosol] + pravastatin glucuronide [cytosol] | several | - | - | -
beta-glucuronidase reaction product export pravastatin, periplasmatic | pravastatin [cytosol] => pravastatin [periplasm] | several | - | - | -
pravastatin diffusion extracellular to periplasm | pravastatin [extracellular space] <=> pravastatin [periplasm] | several | - | - | -
pyruvate diffusion extracellular to periplasm | Pyruvate [extracellular space] <=> Pyruvate [periplasm] | several | - | - | -
Lactam N-Glucuronide Of R406 diffusion extracellular to periplasm | Lactam N-Glucuronide Of R406 [extracellular space] <=> Lactam N-Glucuronide Of R406 [periplasm] | several | - | - | -
Glucuronate transport in via proton symport Lactam N-Glucuronide Of R406, periplasmatic | H+ [periplasm] + Lactam N-Glucuronide Of R406 [periplasm] => H+ [cytosol] + Lactam N-Glucuronide Of R406 [cytosol] | several | - | - | -
beta-glucuronidase reaction product export R406, periplasmatic | R406 [cytosol] => R406 [periplasm] | several | - | - | -
R406 diffusion extracellular to periplasm | R406 [extracellular space] <=> R406 [periplasm] | several | - | - | -
Glucuronide R529 diffusion extracellular to periplasm | Glucuronide R529 [extracellular space] <=> Glucuronide R529 [periplasm] | several | - | - | -
Glucuronate transport in via proton symport Glucuronide R529, periplasmatic | H+ [periplasm] + Glucuronide R529 [periplasm] => H+ [cytosol] + Glucuronide R529 [cytosol] | several | - | - | -
beta-glucuronidase reaction product export R529, periplasmatic | R529 [cytosol] => R529 [periplasm] | several | - | - | -
R529 diffusion extracellular to periplasm | R529 [extracellular space] <=> R529 [periplasm] | several | - | - | -
regorafenib-N-?î?Ö-glucuronide diffusion extracellular to periplasm | regorafenib-N-ß-glucuronide [extracellular space] <=> regorafenib-N-ß-glucuronide [periplasm] | several | - | - | -
Glucuronate transport in via proton symport regorafenib-glucuronide, periplasmatic | H+ [periplasm] + regorafenib-N-ß-glucuronide [periplasm] => H+ [cytosol] + regorafenib-N-ß-glucuronide [cytosol] | several | - | - | -
beta-glucuronidase reaction product export regorafenib, periplasmatic | Regorafenib [cytosol] => Regorafenib [periplasm] | several | - | - | -
Regorafenib diffusion extracellular to periplasm | Regorafenib [extracellular space] <=> Regorafenib [periplasm] | several | - | - | -
Repaglinide Acyl-Beta-D-Glucuronide diffusion extracellular to periplasm | Repaglinide Acyl-Beta-D-Glucuronide [extracellular space] <=> Repaglinide Acyl-Beta-D-Glucuronide [periplasm] | several | - | - | -
Glucuronate transport in via proton symport Repaglinide Acyl-Beta-D-Glucuronide, periplasmatic | H+ [periplasm] + Repaglinide Acyl-Beta-D-Glucuronide [periplasm] => H+ [cytosol] + Repaglinide Acyl-Beta-D-Glucuronide [cytosol] | several | - | - | -
beta-glucuronidase reaction product export Repaglinide, periplasmatic | Repaglinide [cytosol] => Repaglinide [periplasm] | several | - | - | -
Repaglinide diffusion extracellular to periplasm | Repaglinide [extracellular space] <=> Repaglinide [periplasm] | several | - | - | -
D-ribose diffusion extracellular to periplasm | D-ribose [extracellular space] <=> D-ribose [periplasm] | several | - | - | -
D-ribose transport via ABC system, periplasmatic | ATP [cytosol] + H2O [cytosol] + D-ribose [periplasm] => ADP [cytosol] + H+ [cytosol] + phosphate [cytosol] + D-ribose [cytosol] | several | 3.6.3.17 | - | -
D-ribose transport out via ABC system, periplasmatic | ATP [cytosol] + H2O [cytosol] + D-ribose [cytosol] => ADP [cytosol] + H+ [cytosol] + phosphate [cytosol] + D-ribose [periplasm] | several | - | - | -
L-Rhamnose diffusion extracellular to periplasm | L-Rhamnose [extracellular space] <=> L-Rhamnose [periplasm] | several | - | - | -
L-rhamnose transport via proton symport, periplasmatic | H+ [periplasm] + L-Rhamnose [periplasm] <=> H+ [cytosol] + L-Rhamnose [cytosol] | several | - | - | -
SKF 104557 Carbamyl Glucuronide diffusion extracellular to periplasm | SKF 104557 Carbamyl Glucuronide [extracellular space] <=> SKF 104557 Carbamyl Glucuronide [periplasm] | several | - | - | -
Glucuronate transport in via proton symport SKF 104557 Carbamyl Glucuronide, periplasmatic | H+ [periplasm] + SKF 104557 Carbamyl Glucuronide [periplasm] => H+ [cytosol] + SKF 104557 Carbamyl Glucuronide [cytosol] | several | - | - | -
beta-glucuronidase reaction product export SKF 104557  (N-Despropyl Ropinirole), periplasmatic | SKF 104557 (N-Despropyl Ropinirole) [cytosol] => SKF 104557 (N-Despropyl Ropinirole) [periplasm] | several | - | - | -
SKF 104557  (N-Despropyl Ropinirole) diffusion extracellular to periplasm | SKF 104557 (N-Despropyl Ropinirole) [extracellular space] <=> SKF 104557 (N-Despropyl Ropinirole) [periplasm] | several | - | - | -
SKF 96990 Glucuronide diffusion extracellular to periplasm | SKF 96990 Glucuronide [extracellular space] <=> SKF 96990 Glucuronide [periplasm] | several | - | - | -
Glucuronate transport in via proton symport SKF 96990 Glucuronide, periplasmatic | H+ [periplasm] + SKF 96990 Glucuronide [periplasm] => H+ [cytosol] + SKF 96990 Glucuronide [cytosol] | several | - | - | -
beta-glucuronidase reaction product export SKF 96990, periplasmatic | SKF 96990 [cytosol] => SKF 96990 [periplasm] | several | - | - | -
SKF 96990 diffusion extracellular to periplasm | SKF 96990 [extracellular space] <=> SKF 96990 [periplasm] | several | - | - | -
SKF 89124 Glucuronide diffusion extracellular to periplasm | SKF 89124 Glucuronide [extracellular space] <=> SKF 89124 Glucuronide [periplasm] | several | - | - | -
Glucuronate transport in via proton symport SKF 89124 Glucuronide, periplasmatic | H+ [periplasm] + SKF 89124 Glucuronide [periplasm] => H+ [cytosol] + SKF 89124 Glucuronide [cytosol] | several | - | - | -
beta-glucuronidase reaction product export Hydroxy Ropinirole, periplasmatic | Hydroxy Ropinirole [cytosol] => Hydroxy Ropinirole [periplasm] | several | - | - | -
Hydroxy Ropinirole diffusion extracellular to periplasm | Hydroxy Ropinirole [extracellular space] <=> Hydroxy Ropinirole [periplasm] | several | - | - | -
rosuvastatin-glucuronide diffusion extracellular to periplasm | rosuvastatin-glucuronide [extracellular space] <=> rosuvastatin-glucuronide [periplasm] | several | - | - | -
Glucuronate transport in via proton symport rosuvastatin-glucuronide, periplasmatic | H+ [periplasm] + rosuvastatin-glucuronide [periplasm] => H+ [cytosol] + rosuvastatin-glucuronide [cytosol] | several | - | - | -
beta-glucuronidase reaction product export rosuvastatin, periplasmatic | rosuvastatin [cytosol] => rosuvastatin [periplasm] | several | - | - | -
rosuvastatin diffusion extracellular to periplasm | rosuvastatin [extracellular space] <=> rosuvastatin [periplasm] | several | - | - | -
R-6-Hydroxywarfarin Glucuronate diffusion extracellular to periplasm | R-6-Hydroxywarfarin Glucuronate [extracellular space] <=> R-6-Hydroxywarfarin Glucuronate [periplasm] | several | - | - | -
Glucuronate transport in via proton symport R-6-Hydroxywarfarin Glucuronate, periplasmatic | R-6-Hydroxywarfarin Glucuronate [periplasm] + H+ [periplasm] => R-6-Hydroxywarfarin Glucuronate [cytosol] + H+ [cytosol] | several | - | - | -
beta-glucuronidase reaction product export R-6-Hydroxywarfarin, periplasmatic | R-6-Hydroxywarfarin [cytosol] => R-6-Hydroxywarfarin [periplasm] | several | - | - | -
R-6-Hydroxywarfarin diffusion extracellular to periplasm | R-6-Hydroxywarfarin [extracellular space] <=> R-6-Hydroxywarfarin [periplasm] | several | - | - | -
R-7-Hydroxy Warfarin Glucuronate diffusion extracellular to periplasm | R-7-Hydroxy Warfarin Glucuronate [extracellular space] <=> R-7-Hydroxy Warfarin Glucuronate [periplasm] | several | - | - | -
Glucuronate transport in via proton symport R-7-Hydroxy Warfarin Glucuronate, periplasmatic | R-7-Hydroxy Warfarin Glucuronate [periplasm] + H+ [periplasm] => R-7-Hydroxy Warfarin Glucuronate [cytosol] + H+ [cytosol] | several | - | - | -
beta-glucuronidase reaction product export R-7-Hydroxywarfarin, periplasmatic | R-7-Hydroxywarfarin [cytosol] => R-7-Hydroxywarfarin [periplasm] | several | - | - | -
R-7-Hydroxywarfarin diffusion extracellular to periplasm | R-7-Hydroxywarfarin [extracellular space] <=> R-7-Hydroxywarfarin [periplasm] | several | - | - | -
R-8-Hydroxywarfarin Glucuronate diffusion extracellular to periplasm | R-8-Hydroxywarfarin Glucuronate [extracellular space] <=> R-8-Hydroxywarfarin Glucuronate [periplasm] | several | - | - | -
Glucuronate transport in via proton symport R-8-Hydroxywarfarin Glucuronate, periplasmatic | R-8-Hydroxywarfarin Glucuronate [periplasm] + H+ [periplasm] => R-8-Hydroxywarfarin Glucuronate [cytosol] + H+ [cytosol] | several | - | - | -
beta-glucuronidase reaction product export R-8-Hydroxywarfarin, periplasmatic | R-8-Hydroxywarfarin [cytosol] => R-8-Hydroxywarfarin [periplasm] | several | - | - | -
R-8-Hydroxywarfarin diffusion extracellular to periplasm | R-8-Hydroxywarfarin [extracellular space] <=> R-8-Hydroxywarfarin [periplasm] | several | - | - | -
Salicin diffusion extracellular to periplasm | Salicin [extracellular space] <=> Salicin [periplasm] | several | - | - | -
salicin transport via PEP:Pyr PTS, periplasmatic | Phosphoenolpyruvate [cytosol] + Salicin [periplasm] => Pyruvate [cytosol] + Salicin 6-phosphate [cytosol] | several | - | - | -
D-glucitol diffusion extracellular to periplasm | D-glucitol [extracellular space] <=> D-glucitol [periplasm] | several | - | - | -
D sorbitol transport via PEPPyr PTS, periplasmatic | Phosphoenolpyruvate [cytosol] + D-glucitol [periplasm] => Pyruvate [cytosol] + D-Sorbitol 6-phosphate [cytosol] | several | - | - | -
D sorbitol transport in via proton symport, periplasmatic | H+ [periplasm] + D-glucitol [periplasm] <=> H+ [cytosol] + D-glucitol [cytosol] | several | - | - | -
beta-glucuronidase reaction product export Sb-611855 (Intermediate Of M3), periplasmatic | Sb-611855 (Intermediate Of M3) [cytosol] => Sb-611855 (Intermediate Of M3) [periplasm] | several | - | - | -
Sb-611855 (Intermediate Of M3) diffusion extracellular to periplasm | Sb-611855 (Intermediate Of M3) [extracellular space] <=> Sb-611855 (Intermediate Of M3) [periplasm] | several | - | - | -
beta-glucuronidase reaction product export Sb_Y (Intermediate Of M4), periplasmatic | Sb_Y (Intermediate Of M4) [cytosol] => Sb_Y (Intermediate Of M4) [periplasm] | several | - | - | -
Sb_Y (Intermediate Of M4) diffusion extracellular to periplasm | Sb_Y (Intermediate Of M4) [extracellular space] <=> Sb_Y (Intermediate Of M4) [periplasm] | several | - | - | -
SCH 488128 diffusion extracellular to periplasm | SCH 488128 [extracellular space] <=> SCH 488128 [periplasm] | several | - | - | -
Glucuronate transport in via proton symport SCH 488128, periplasmatic | H+ [periplasm] + SCH 488128 [periplasm] => H+ [cytosol] + SCH 488128 [cytosol] | several | - | - | -
SCH 57871 Glucuronide diffusion extracellular to periplasm | SCH 57871 Glucuronide [extracellular space] <=> SCH 57871 Glucuronide [periplasm] | several | - | - | -
Glucuronate transport in via proton symport SCH 57871 Glucuronide, periplasmatic | H+ [periplasm] + SCH 57871 Glucuronide [periplasm] => H+ [cytosol] + SCH 57871 Glucuronide [cytosol] | several | - | - | -